model_Cauris2020 (icakin/Candidas): Butanoate metabolism
Organism: an organism or community that the file does not name
10 reactions and 15 genes.

1. FADH2 + Crotonoyl-CoA => Butanoyl-CoA + FAD, EC 1.3.8.1, 1.3.8.7, 1.3.3.6
   C00877_Crotonoyl-CoA + C01352_FADH2 => C00136_Butanoyl-CoA + C00016_FAD  (cytoplasmic)
   Genes: XP_085454067.1 or XP_085454068.1 or XP_085455297.1
   KEGG R01175

2. 2-Hydroxyglutarate + FAD <=> 2-Oxoglutarate + FADH2, EC 1.1.99.2
   C00016_FAD + C02630_2-Hydroxyglutarate <=> C01352_FADH2 + C00026_2-Oxoglutarate  (mitochondria)
   Genes: XP_085450907.1
   KEGG R03534

3. 2 Acetyl-CoA => CoA + Acetoacetyl-CoA, EC 2.3.1.9, 2.3.1.16
   2 C00024_Acetyl-CoA => C00010_CoA + C00332_Acetoacetyl-CoA  (cytoplasmic)
   Genes: XP_085452799.1 or XP_085455399.1
   KEGG R00238

4. Acetyl-CoA + H2O + Acetoacetyl-CoA => (S)-3-Hydroxy-3-methylglutaryl-CoA + CoA, EC 2.3.3.10
   C00024_Acetyl-CoA + C00332_Acetoacetyl-CoA + C00001 => C00356_(S)-3-Hydroxy-3-methylglutaryl-CoA + C00010_CoA  (cytoplasmic)
   Genes: XP_085451085.1
   KEGG R01978

5. 2 Pyruvate => CO2 + (S)-2-Acetolactate, EC 2.2.1.6
   2 C00022_Pyruvate => C06010_(S)-2-Acetolactate + C00011  (cytoplasmic)
   Genes: XP_085451024.1 or XP_085454339.1
   KEGG R00226

6. 4-Aminobutanoate + Pyruvate <=> Succinate semialdehyde + L-Alanine, EC 2.6.1.96
   C00334_4-Aminobutanoate + C00022_Pyruvate <=> C00232_Succinate semialdehyde + C00041_L-Alanine  (cytoplasmic)
   KEGG R10178

7. Succinate semialdehyde + NADP+ + H2O => Succinate + NADPH + H+, EC 1.2.1.79, 1.2.1.16
   C00232_Succinate semialdehyde + C00006_NADP+ + C00001 => C00005_NADPH + C00042_Succinate + C00080_H+  (cytoplasmic)
   Genes: XP_085451243.1 or XP_085454443.1
   KEGG R00714

8. 4-Aminobutanoate + 2-Oxoglutarate <=> Succinate semialdehyde + L-Glutamate, EC 2.6.1.19
   C00026_2-Oxoglutarate + C00334_4-Aminobutanoate <=> C00232_Succinate semialdehyde + C00025_L-Glutamate  (cytoplasmic)
   Genes: XP_085453673.1 or XP_085455132.1
   KEGG R01648

9. L-Glutamate => 4-Aminobutanoate + CO2, EC 4.1.1.15
   C00025_L-Glutamate => C00334_4-Aminobutanoate + C00011  (cytoplasmic)
   Genes: XP_085453922.1 or XP_085454568.1
   KEGG R00261

10. Succinate semialdehyde + NAD+ + H2O => Succinate + NADH + H+, EC 1.2.1.24, 1.2.1.16
   C00232_Succinate semialdehyde + C00003_NAD+ + C00001 => C00004_NADH + C00042_Succinate + C00080_H+  (cytoplasmic)
   Genes: XP_085451243.1 or XP_085454443.1
   KEGG R00713